E. coli iJR904 (bioasp/meneco-pp): Murein Recycling
Organism: an organism or community that the file does not name
17 reactions.
The model file names no subsystems; reactions are grouped by the subsystem or pathway that their identifiers have in BiGG, VMH, KEGG or MetaCyc, so a group may be only a fragment of its pathway.

- L-alanine-D-glutamate-meso-2,6-diaminoheptanedioate-D-alanine + H2O → L-alanine-D-glutamate-meso-2,6-diaminoheptanedioate + ala-D in the periplasm. Tetrapeptide L,D-carboxypeptidase (periplasm), no gene assigned.
- ATP C10H12N5O13P3 [cytosol] + H2O [cytosol] + L-alanine-D-glutamate-meso-2,6-diaminoheptanedioate [periplasm] → ADP C10H12N5O10P2 [cytosol] + H+ [cytosol] + L-alanine-D-glutamate-meso-2,6-diaminoheptanedioate [cytosol] + Phosphate [cytosol]. Tripeptide (LalaDgluMdap) transport via ABC system (periplasm), no gene assigned.
- L-alanine-D-glutamate-meso-2,6-diaminoheptanedioate + H2O → L-alanine-D-glutamate + Meso-2,6-Diaminoheptanedioate in the cytosol. L-alanyl-gamma-D-glutamyl-meso-diaminopimelate hydrolase, no gene assigned.
- L-alanine-D-glutamate ⇌ L-alanine-L-glutamate in the cytosol. L-alanyl-gamma-glutamate epimerase (EC 5.1.1.20), no gene assigned.
- N-Acetyl-D-glucosamine(anhydrous)N-Acetylmuramyl-tripeptide + H2O → 1,6-anhydrous-N-Acetylmuramyl-tripeptide + N-Acetyl-D-glucosamine in the cytosol. N-Acetyl-D-glucosamine(anhydrous)N-Acetylmuramyl-tripeptide beta -1,4-N-acetylglucosaminidase, no gene assigned.
- N-Acetyl-D-glucosamine(anhydrous)N-Acetylmuramyl-tetrapeptide + H2O → L-alanine-D-glutamate-meso-2,6-diaminoheptanedioate-D-alanine + N-Acetyl-D-glucosamine(anhydrous)N-Acetylmuramic acid in the cytosol. N-Acetyl-D-glucosamine(anhydrous)N-Acetylmuramyl-tetrapeptide amidase, no gene assigned.
- L-alanine-D-glutamate-meso-2,6-diaminoheptanedioate-D-alanine + H2O → L-alanine-D-glutamate-meso-2,6-diaminoheptanedioate + ala-D in the cytosol. Tetrapeptide L,D-carboxypeptidase, no gene assigned.
- N-Acetyl-D-glucosamine(anhydrous)N-Acetylmuramic acid [periplasm] + H+ [periplasm] → H+ [cytosol] + N-Acetyl-D-glucosamine(anhydrous)N-Acetylmuramic acid [cytosol]. GlcNAc-anhMurNAc transport in via proton symport (periplasm), no gene assigned.
- 1,6-anhydrous-N-Acetylmuramyl-tetrapeptide + H2O → L-alanine-D-glutamate-meso-2,6-diaminoheptanedioate-D-alanine + 1,6-anhydrous-N-Acetylmuramate in the cytosol. Anhydrous-N-Acetylmuramyl-tetrapeptide amidase, no gene assigned.
- 1,6-anhydrous-N-Acetylmuramate + ATP C10H12N5O13P3 + H2O → ADP C10H12N5O10P2 + H+ + N-acetylmuramate 6-phosphate in the cytosol. 1,6-anhydrous-N-Acetylmuramate kinase, no gene assigned.
- H2O + Two disacharide linked murein units, tetrapeptide corsslinked tetrapeptide (A2pm->D-ala) (middle of chain) → Two linked disacharide tetrapeptide murein units (uncrosslinked, middle of chain) in the periplasm. Murein D,D-endopeptidase (murein4px4p) (periplasm), no gene assigned.
- Two linked disacharide tetrapeptide murein units (uncrosslinked, middle of chain) → 2 N-Acetyl-D-glucosamine(anhydrous)N-Acetylmuramyl-tetrapeptide in the periplasm. Murein lytic transglycosylase (murein4p4p) (periplasm), no gene assigned.
- H2O + Two disacharide linked murein units, tripeptide crosslinked tetrapeptide (A2pm->D-ala) (middle of chain) → Two linked disacharide tetrapeptide and tripeptide murein units (uncrosslinked, middle of chain) in the periplasm. Murein D,D-endopeptidase (murein3px4p) (periplasm), no gene assigned.
- Two linked disacharide tetrapeptide and tripeptide murein units (uncrosslinked, middle of chain) → N-Acetyl-D-glucosamine(anhydrous)N-Acetylmuramyl-tetrapeptide + N-Acetyl-D-glucosamine(anhydrous)N-Acetylmuramyl-tripeptide in the periplasm. Murein lytic transglycosylase (murein4p3p) (periplasm), no gene assigned.
- H2O + Three disacharide linked murein units (tetrapeptide crosslinked tetrapeptide (A2pm->D-ala) & tetrapeptide corsslinked tetrapeptide (A2pm->D-ala)) (middle of chain) → Three disacharide linked murein units (tetrapeptide crosslinked tetrapeptide (A2pm->D-ala), one uncrosslinked tetrapaptide) (middle of chain) in the periplasm. Murein D,D-endopeptidase (murein4px4px4p) (periplasm), no gene assigned.
- H2O + Two disacharide linked murein units, pentapeptide corsslinked tripeptide (A2pm->A2pm) (middle of chain) → Two linked disacharide pentapeptide and tripeptide murein units (uncrosslinked, middle of chain) in the periplasm. Murein L,D-endopeptidase (murein5px3p) (periplasm), no gene assigned.
- H2O + UDP-N-acetylmuramoyl-L-alanyl-D-gamma-glutamyl-meso-2,6-diaminopimelate-D-alanine → UDP-N-acetylmuramoyl-L-alanyl-D-gamma-glutamyl-meso-2,6-diaminopimelate + ala-D in the cytosol. UDP-N-acetylmuramoyl-L-alanyl-D-gamma-glutamyl-meso-2,6-diaminopimelate-D-alanine L,D-carboxypeptidase, no gene assigned.